KBase model GCF_000218565.1: Propanoate metabolism
Organism: Afipia carboxidovorans OM5
10 reactions and 12 genes.
The model file names no subsystems; reactions are grouped by the subsystem or pathway that their identifiers have in BiGG, VMH, KEGG or MetaCyc, so a group may be only a fragment of its pathway.

1. 2-Methyl-3-oxopropanoate:NAD+ oxidoreductase (CoA-propanoylating) (rxn00671_c0), EC 1.2.1.27
   NAD + CoA + 3-Oxo-2-methylpropanoate <-> NADH + CO2 + Propionyl-CoA  (cytosol)
   Genes: OCA5_RS06020 and OCA5_RS03175

2. propanoyl-CoA:oxaloacetate C-propanoyltransferase (thioester-hydrolysing, 1-carboxyethyl-forming) (rxn00679_c0), EC 2.3.3.5, 4.1.3.31
   CoA + H+ + 2-Methylcitrate <-> H2O + Oxaloacetate + Propionyl-CoA  (cytosol)
   Genes: OCA5_RS05170

3. propanoyl-CoA:phosphate propanoyltransferase (rxn00670_c0), EC 2.3.1.-, 2.3.1.222, 2.3.1.8
   Phosphate + Propionyl-CoA <-> CoA + Propionyl phosphate  (cytosol)
   Genes: OCA5_RS06695 and OCA5_RS15495

4. ATP:propanoate phosphotransferase (rxn00985_c0), EC 2.7.2.1, 2.7.2.15
   ATP + Propionate <-> ADP + Propionyl phosphate  (cytosol)
   Genes: OCA5_RS15490

5. Propanoate:CoA ligase (ADP-forming) (rxn00669_c0), EC 6.2.1.13
   ATP + CoA + Propionate <-> ADP + Phosphate + Propionyl-CoA  (cytosol)
   Genes: OCA5_RS00985 or (OCA5_RS03865 and OCA5_RS07605)

6. (2S,3R)-3-hydroxybutane-1,2,3-tricarboxylate pyruvate-lyase (succinate-forming) (rxn00289_c0), EC 4.1.3.30
   Methylisocitrate <-> Pyruvate + Succinate  (cytosol)
   Genes: OCA5_RS05175

7. ATP:propanoate adenylyltransferase (rxn00986_c0), EC 6.2.1.1, 6.2.1.17
   PPi + Propionyladenylate -> ATP + Propionate  (cytosol)
   Genes: OCA5_RS00985

8. Propionyladenylate:CoA propionyltransferase (rxn00675_c0), EC 6.2.1.1, 6.2.1.17
   CoA + Propionyladenylate -> AMP + H+ + Propionyl-CoA  (cytosol)
   Genes: OCA5_RS00985

9. 2-Hydroxybutane-1,2,3-tricarboxylate hydro-lyase (rxn03060_c0), EC 4.2.1.79
   2-Methylcitrate <-> H2O + cis-2-Methylaconitate  (cytosol)
   Genes: OCA5_RS05165

10. (2S,3R)-3-Hydroxybutane-1,2,3-tricarboxylate hydro-lyase (rxn03061_c0), EC 4.2.1.99
   Methylisocitrate <-> H2O + cis-2-Methylaconitate  (cytosol)
   Genes: OCA5_RS16915